Inositol phosphate metabolism in Streptococcus parasanguinis ATCC 15912
Subsystem of AGORA2 Streptococcus parasanguinis ATCC 15912, a genome-scale metabolic model of Streptococcus parasanguinis ATCC 15912, version 2.01. It holds 6 reactions and 4 genes.

1. ATP:1D-Myo-Inositol-1, 3, 4, 6-Tetrakisphosphate 5-Phosphotransferase, EC 2.7.1.140
   ATP + myo-inositol 1,3,4,6-tetrakisphosphate(8-) → ADP + proton + myo-inositol 1,3,4,5,6-pentakisphosphate(10-)  (cytosol)
   Genes: HMPREF0833_RS03475 or HMPREF0833_RS03475 [WP_013903729.1]
   Rhea 12720; KEGG R03478

2. myo-Inositol-hexakisphosphate 6-phosphohydrolase
   Water + myo-inositol hexakisphosphate(12-) ⇌ myo-inositol 1,3,4,5,6-pentakisphosphate(10-) + hydrogenphosphate  (cytosol)
   Genes: serB [HMPREF0833_RS04160]

3. Myo-Inositol 1-Phosphatase, EC 3.1.3.25
   Water + 1D-myo-inositol 1-phosphate(2-) → myo-inositol + hydrogenphosphate  (cytosol)
   Genes: HMPREF0833_RS01370
   Rhea 27673; KEGG R01185; MetaNetX MNXR101570

4. Myo-Inositol 3-Phosphatase, EC 3.1.3.25
   Water + 1D-myo-inositol 3-phosphate(2-) → myo-inositol + hydrogenphosphate  (cytosol)
   Genes: HMPREF0833_RS01370
   Rhea 30742; KEGG R01187; MetaNetX MNXR101574

5. Myo-Inositol 4-Phosphatase, EC 3.1.3.25
   Water + 1D-myo-inositol 4-phosphate(2-) → myo-inositol + hydrogenphosphate  (cytosol)
   Genes: HMPREF0833_RS01370
   Rhea 30738; KEGG R01186; MetaNetX MNXR101579

6. ATP:1-phosphatidyl-1D-myo-inositol-4-phosphate 5-phosphotransferase
   ATP + 1-phosphatidyl-1D-myo-inositol 4-phosphate(3-) ⇌ ADP + proton + phosphatidylinositol 4,5-bisphosphate  (cytosol)
   Genes: HMPREF0833_RS01700 [WP_013903419.1]